Cardiolipin Biosynthesis CL(15:0/i-15:0/i-16:0/21:0) (SMP0205132)

Organism: Homo sapiens
Category: Metabolic

Description:
Cardiolipin (CL) is an important component of the inner mitochondrial membrane where it constitutes about 20% of the total lipid composition. It is essential for the optimal function of numerous enzymes that are involved in mitochondrial energy metabolism (Wikipedia). Cardiolipin biosynthesis occurs mainly in the mitochondria, but there also exists an alternative synthesis route for CDP-diacylglycerol that takes place in the endoplasmic reticulum. This second route may supplement this pathway. All membrane-localized enzymes are coloured dark green in the image. First, dihydroxyacetone phosphate (or glycerone phosphate) from glycolysis is used by the cytosolic enzyme glycerol-3-phosphate dehydrogenase [NAD(+)] to synthesize sn-glycerol 3-phosphate. Second, the mitochondrial outer membrane enzyme glycerol-3-phosphate acyltransferase esterifies an acyl-group to the sn-1 position of sn-glycerol 3-phosphate to form 1-acyl-sn-glycerol 3-phosphate (lysophosphatidic acid or LPA). Third, the enzyme 1-acyl-sn-glycerol-3-phosphate acyltransferase converts LPA into phosphatidic acid (PA or 1,2-diacyl-sn-glycerol 3-phosphate) by esterifying an acyl-group to the sn-2 position of the glycerol backbone. PA is then transferred to the inner mitochondrial membrane to continue cardiolipin synthesis. Fourth, magnesium-dependent phosphatidate cytidylyltransferase catalyzes the conversion of PA into CDP-diacylglycerol. Fifth, CDP-diacylglycerol--glycerol-3-phosphate 3-phosphatidyltransferase synthesizes phosphatidylglycerophosphate (PGP). Sixth, phosphatidylglycerophosphatase and protein-tyrosine phosphatase dephosphorylates PGP to form phosphatidylglycerol (PG). Last, cardiolipin synthase catalyzes the synthesis of cardiolipin by transferring a phosphatidyl group from a second CDP-diacylglycerol to PG. It requires a divalent metal cation cofactor.

References:
PMID 16678169, PMID 21173190, PMID 22409430, PMID 18238778, PMID 24549054, PMID 7772607, PMID 14702039, PMID 17974005